alpha-Linolenic acid metabolism in Mycobacterium intracellulare ATCC 13950
Subsystem of 487521.10 (emmamglass/ProbioticsAndWomensHealth), a genome-scale metabolic model of Mycobacterium intracellulare ATCC 13950. It holds 6 reactions and 8 genes.
The model file names no subsystems; reactions are grouped by the subsystem or pathway that their identifiers have in BiGG, VMH, KEGG or MetaCyc, so a group may be only a fragment of its pathway.
The model names genes by KEGG entries, such as mit:OCO_20840. These are probably homologs, not this organism's own genes.

1. rxn07689, EC 2.3.1.16
   (+)-7-Isojasmonic acid CoA + Acetyl-CoA ⇌ 3-Oxo-OPC4-CoA + CoA  (cytosol)
   Genes: mit:OCO_20840 or mit:OCO_07240 or mia:OCU_11800 or mit:OCO_40490 or mia:OCU_07750 or mit:OCO_35090

2. rxn07681, EC 2.3.1.16
   OPC6-CoA + Acetyl-CoA ⇌ 3-Oxo-OPC8-CoA + CoA  (cytosol)
   Genes: mit:OCO_20840 or mit:OCO_07240 or mia:OCU_11800 or mit:OCO_40490 or mia:OCU_07750 or mit:OCO_35090

3. rxn07685, EC 2.3.1.16
   OPC4-CoA + Acetyl-CoA ⇌ 3-Oxo-OPC6-CoA + CoA  (cytosol)
   Genes: mit:OCO_20840 or mit:OCO_07240 or mia:OCU_11800 or mit:OCO_40490 or mia:OCU_07750 or mit:OCO_35090

4. rxn07686, EC 1.3.3.6
   FAD + OPC4-CoA ⇌ trans-2-Enoyl-OPC4-CoA + FADH2  (cytosol)
   Genes: cdo:CDOO_09020 or mit:OCO_20410

5. rxn07678, EC 1.3.3.6
   OPC8-CoA + FAD ⇌ trans-2-Enoyl-OPC8-CoA + FADH2  (cytosol)
   Genes: cdo:CDOO_09020 or mit:OCO_20410

6. rxn07682, EC 1.3.3.6
   FAD + OPC6-CoA ⇌ trans-2-Enoyl-OPC6-CoA + FADH2  (cytosol)
   Genes: cdo:CDOO_09020 or mit:OCO_20410